Arginine and proline metabolism in Escherichia coli O55:H7 str. RM12579
Subsystem of Path2Models BMID000000142250, a genome-scale metabolic model of Escherichia coli O55:H7 str. RM12579. It holds 52 reactions and 42 genes.
The model assigns no subsystems; reactions are grouped by the KEGG pathway of their KEGG reaction, so a group may be only a fragment of its pathway. Arrows are two-way because the pipeline did not curate directions.

1. L-Glutamate:ammonia ligase (ADP-forming), EC 6.3.1.2
   H(+) + L-glutamine zwitterion + ADP + phosphate ⇌ NH4(+) + ATP + L-glutamate  (intracellular)
   Genes: ECO55CA74_22365 or ECO55CA74_02915 or ECO55CA74_09260

2. L-Glutamate:NADP+ oxidoreductase (deaminating), EC 1.4.1.13, 1.4.1.2, 1.4.1.3, 1.4.1.4
   H2O + NADP(+) + L-glutamate ⇌ H(+) + NH4(+) + 2-oxoglutarate + NADPH  (intracellular)
   Genes: ECO55CA74_10605 or ECO55CA74_18790 or ECO55CA74_18795

3. N2-Acetyl-L-ornithine:2-oxoglutarate aminotransferase, EC 2.6.1.11
   2-oxoglutarate + N(2)-acetyl-L-ornithine zwitterion ⇌ 2-acetamido-5-oxopentanoate + L-glutamate  (intracellular)
   Genes: ECO55CA74_19400

4. N-acetyl-L-glutamate-5-semialdehyde:NADP+ 5-oxidoreductase (phosphrylating), EC 1.2.1.38
   H(+) + N-acetyl-L-gamma-glutamyl phosphate(3-) + NADPH ⇌ 2-acetamido-5-oxopentanoate + NADP(+) + phosphate  (intracellular)
   Genes: ECO55CA74_22875

5. (S)-1-pyrroline-5-carboxylate:NADP+ oxidoreductase, EC 1.5.1.12
   2 H2O + (S)-1-pyrroline-5-carboxylate + NADP(+) ⇌ H(+) + NADPH + L-glutamate  (intracellular)
   Genes: ECO55CA74_06100

6. L-Glutamine amidohydrolase, EC 1.4.1.13, 1.4.7.1, 3.5.1.2, 3.5.1.38, 4.3.3.6, 6.3.5.4, 6.3.5.5
   H2O + L-glutamine zwitterion ⇌ NH4(+) + L-glutamate  (intracellular)
   Genes: ECO55CA74_02915 or ECO55CA74_09260 or ECO55CA74_22365

7. (S)-1-pyrroline-5-carboxylate:NAD+ oxidoreductase, EC 1.5.1.-, 1.5.1.12
   2 H2O + (S)-1-pyrroline-5-carboxylate + NAD(+) ⇌ H(+) + NADH(2-) + L-glutamate  (intracellular)
   Genes: ECO55CA74_06100

8. acetyl-CoA:L-glutamate N-acetyltransferase, EC 2.1.4.1, 2.3.1.1
   H(+) + CoA + N-acetyl-L-glutamate(2-) ⇌ acetyl-CoA(4-) + L-glutamate  (intracellular)
   Genes: ECO55CA74_16540

9. acetyl-CoA:putrescine N-acetyltransferase, EC 2.3.1.57
   H(+) + N-acetylputrescinium + CoA ⇌ putrescine + acetyl-CoA(4-)  (intracellular)
   Genes: ECO55CA74_09710

10. S-adenosylmethioninamine:putrescine 3-aminopropyltransferase, EC 2.5.1.16
   H(+) + spermidine(3+) + 5'-S-methyl-5'-thioadenosine ⇌ putrescine + S-adenosylmethioninaminium  (intracellular)
   Genes: ECO55CA74_00595

11. S-adenosyl-L-methionine carboxy-lyase [(5-deoxy-5-adenosyl)(3-aminopropyl)methylsulfonium-forming], EC 4.1.1.50
   H(+) + S-adenosyl-L-methionine ⇌ CO(2) + S-adenosylmethioninaminium  (intracellular)
   Genes: ECO55CA74_00590

12. S-adenosylmethioninamine:spermidine 3-aminopropyltransferase, EC 2.5.1.16, 2.5.1.22
   H(+) + 5'-S-methyl-5'-thioadenosine + spermine(4+) ⇌ spermidine(3+) + S-adenosylmethioninaminium  (intracellular)
   Genes: ECO55CA74_00595

13. ATP:carbamate phosphotransferase, EC 2.7.2.2
   2 H(+) + carbamoyl phosphate(2-) + ADP ⇌ CO(2) + NH4(+) + ATP  (intracellular)
   Genes: ECO55CA74_02045 or ECO55CA74_03130 or ECO55CA74_16815

14. L-arginine carboxy-lyase (agmatine-forming), EC 4.1.1.19
   H(+) + L-argininium(1+) ⇌ CO(2) + agmatinium(2+)  (intracellular)
   Genes: ECO55CA74_17150 or ECO55CA74_23695

15. Agmatine amidinohydrolase, EC 3.5.3.11
   H2O + agmatinium(2+) ⇌ urea + putrescine  (intracellular)
   Genes: ECO55CA74_17140

16. L-ornithine carboxy-lyase (putrescine-forming), EC 4.1.1.17
   H(+) + L-ornithinium(1+) ⇌ putrescine + CO(2)  (intracellular)
   Genes: ECO55CA74_04135 or ECO55CA74_17285

17. N2-succinyl-L-arginine iminohydrolase (decarboxylating), EC 2.6.1.69, 3.5.3.23
   2 H(+) + N(2)-(3-carboxylatopropionyl)-L-arginine(1-) + 2 H2O ⇌ N(2)-succinyl-L-ornithinate(1-) + CO(2) + 2 NH4(+)  (intracellular)
   Genes: ECO55CA74_10520

18. Carbon-dioxide:ammonia ligase (ADP-forming,carbamate-phosphorylating), EC 6.3.4.16
   3 H(+) + carbamoyl phosphate(2-) + 2 ADP + phosphate ⇌ CO(2) + NH4(+) + H2O + 2 ATP  (intracellular)
   Genes: ECO55CA74_02045 or ECO55CA74_03130 or ECO55CA74_16815

19. R07415, EC 1.4.3.-
   gamma-L-glutamylputrescinium(1+) + H2O + dioxygen ⇌ gamma-glutamyl-gamma-aminobutyraldehyde + NH4(+) + hydrogen peroxide  (intracellular)
   Genes: ECO55CA74_08025

20. R07417, EC 1.2.1.-
   H(+) + H(+) + NADH(2-) + 4-(L-gamma-glutamylamino)butanoate ⇌ gamma-glutamyl-gamma-aminobutyraldehyde + H2O + NAD(+)  (intracellular)
   Genes: ECO55CA74_08020

21. R07418, EC 1.2.1.-
   2 H(+) + 4-(L-gamma-glutamylamino)butanoate + NADPH ⇌ gamma-glutamyl-gamma-aminobutyraldehyde + H2O + NADP(+)  (intracellular)
   Genes: ECO55CA74_08020

22. L-Proline:NADP+ 5-oxidoreductase, EC 1.5.1.2
   2 H(+) + (S)-1-pyrroline-5-carboxylate + NADPH ⇌ L-proline + NADP(+)  (intracellular)
   Genes: ECO55CA74_02385 or ECO55CA74_06100

23. trans-4-Hydroxy-L-proline:NADP+ 5-oxidoreductase, EC 1.5.1.12, 1.5.1.2
   H(+) + H(+) + NADPH + 1-pyrroline-3-hydroxy-5-carboxylate ⇌ NADP(+) + trans-4-hydroxy-L-proline zwitterion  (intracellular)
   Genes: ECO55CA74_02385

24. trans-4-Hydroxy-L-proline:NAD+ 5-oxidoreductase, EC 1.5.1.12, 1.5.1.2
   H(+) + H(+) + NADH(2-) + 1-pyrroline-3-hydroxy-5-carboxylate ⇌ NAD(+) + trans-4-hydroxy-L-proline zwitterion  (intracellular)
   Genes: ECO55CA74_02385

25. trans-4-Hydroxy-L-proline:(acceptor) oxidoreductase, EC 1.5.-.-, 1.5.1.12, 1.5.99.8
   H(+) + FADH2 + 1-pyrroline-3-hydroxy-5-carboxylate ⇌ trans-4-hydroxy-L-proline zwitterion + FAD  (intracellular)
   Genes: ECO55CA74_02385

26. L-Proline:NAD+ 5-oxidoreductase, EC 1.5.1.2, 1.5.99.8
   H(+) + H(+) + NADH(2-) + (S)-1-pyrroline-5-carboxylate ⇌ L-proline + NAD(+)  (intracellular)
   Genes: ECO55CA74_02385 or ECO55CA74_06100

27. L-1-Pyrroline-3-hydroxy-5-carboxylate:NAD+ oxidoreductase, EC 1.5.1.-, 1.5.1.12
   2 H2O + NAD(+) + 1-pyrroline-3-hydroxy-5-carboxylate ⇌ H(+) + NADH(2-) + 4-hydroxy-L-glutamate(1-)  (intracellular)
   Genes: ECO55CA74_06100

28. L-1-Pyrroline-3-hydroxy-5-carboxylate:NADP+ oxidoreductase, EC 1.5.1.12
   2 H2O + NADP(+) + 1-pyrroline-3-hydroxy-5-carboxylate ⇌ H(+) + 4-hydroxy-L-glutamate(1-) + NADPH  (intracellular)
   Genes: ECO55CA74_06100

29. L-erythro-4-Hydroxyglutamate:NAD+ oxidoreductase, EC 1.5.1.12, 1.5.99.8
   H2O + L-4-hydroxyglutamate semialdehyde + NAD(+) ⇌ 2 H(+) + NADH(2-) + 4-hydroxy-L-glutamate(1-)  (intracellular)
   Genes: ECO55CA74_06100

30. N-succinyl-L-glutamate 5-semialdehyde:NAD+ oxidoreductase, EC 1.2.1.71
   2 H(+) + NADH(2-) + N-(3-carboxylatopropanoyl)-L-glutamate(3-) ⇌ N-succinyl-L-glutamic 5-semialdehyde(2-) + H2O + NAD(+)  (intracellular)
   Genes: ECO55CA74_10525

31. L-Glutamate 5-semialdehyde:NAD+ oxidoreductase, EC 1.5.1.12
   H2O + L-glutamic 5-semialdehyde zwitterion + NAD(+) ⇌ 2 H(+) + NADH(2-) + L-glutamate  (intracellular)
   Genes: ECO55CA74_06100

32. N2-succinyl-L-ornithine:2-oxoglutarate 5-aminotransferase, EC 2.6.1.81
   N(2)-succinyl-L-ornithinate(1-) + 2-oxoglutarate ⇌ N-succinyl-L-glutamic 5-semialdehyde(2-) + L-glutamate  (intracellular)
   Genes: ECO55CA74_10535

33. N-succinyl-L-glutamate amidohydrolase, EC 3.5.1.96
   succinate(2-) + L-glutamate ⇌ N-(3-carboxylatopropanoyl)-L-glutamate(3-) + H2O  (intracellular)
   Genes: ECO55CA74_10515

34. ATP:L-glutamate 5-phosphotransferase, EC 2.7.2.11
   ATP + L-glutamate ⇌ L-gamma-glutamyl phosphate(2-) + ADP  (intracellular)
   Genes: ECO55CA74_01315

35. L-glutamate-5-semialdehyde:NADP+ 5-oxidoreductase (phosphorylating), EC 1.2.1.41
   H(+) + L-gamma-glutamyl phosphate(2-) + NADPH ⇌ L-glutamic 5-semialdehyde zwitterion + NADP(+) + phosphate  (intracellular)
   Genes: ECO55CA74_01320

36. glutamate putrescine ligase, EC 6.3.1.11
   H(+) + gamma-L-glutamylputrescinium(1+) + ADP + phosphate ⇌ putrescine + ATP + L-glutamate  (intracellular)
   Genes: ECO55CA74_08005

37. 4-(Glutamylamino)butanoate amidohydrolase, EC 3.5.1.94
   4-(L-gamma-glutamylamino)butanoate + H2O ⇌ 4-aminobutanoate + L-glutamate  (intracellular)
   Genes: ECO55CA74_08010

38. 4-aminobutanal:NAD+ 1-oxidoreductase, EC 1.2.1.-, 1.2.1.19, 1.2.1.3
   H2O + 4-ammoniobutanal + NAD(+) ⇌ 2 H(+) + NADH(2-) + 4-aminobutanoate  (intracellular)
   Genes: ECO55CA74_08825

39. L-glutamate:NAD+ oxidoreductase (deaminating), EC 1.4.1.2, 1.4.1.3, 1.4.1.4
   H2O + NAD(+) + L-glutamate ⇌ H(+) + NADH(2-) + NH4(+) + 2-oxoglutarate  (intracellular)
   Genes: ECO55CA74_10605 or ECO55CA74_18790 or ECO55CA74_18795

40. putrescine:2-oxoglutarate aminotransferase, EC 2.6.1.29, 2.6.1.82
   putrescine + 2-oxoglutarate ⇌ 4-ammoniobutanal + L-glutamate  (intracellular)
   Genes: ECO55CA74_18095

41. N2-Acetyl-L-ornithine:L-glutamate N-acetyltransferase, EC 2.3.1.35
   L-ornithinium(1+) + N-acetyl-L-glutamate(2-) ⇌ N(2)-acetyl-L-ornithine zwitterion + L-glutamate  (intracellular)
   Genes: ECO55CA74_22870

42. N2-Acetyl-L-ornithine amidohydrolase, EC 3.5.1.14, 3.5.1.16
   H2O + N(2)-acetyl-L-ornithine zwitterion ⇌ L-ornithinium(1+) + acetate  (intracellular)
   Genes: ECO55CA74_22870

43. Carbamoyl-phosphate:L-ornithine carbamoyltransferase, EC 2.1.3.3
   H(+) + L-citrulline zwitterion + phosphate ⇌ L-ornithinium(1+) + carbamoyl phosphate(2-)  (intracellular)
   Genes: ECO55CA74_24380

44. N-acetyl-L-citrulline amidohydrolase, EC 3.5.1.16, 3.5.1.-
   H2O + N-acetyl-L-citrullinate ⇌ L-citrulline zwitterion + acetate  (intracellular)
   Genes: ECO55CA74_22870

45. N-Acetylputrescine acetylhydrolase, EC 3.5.1.62
   putrescine + acetate ⇌ N-acetylputrescinium + H2O  (intracellular)
   Genes: ECO55CA74_09710

46. L-Citrulline:L-aspartate ligase (AMP-forming), EC 6.3.4.5
   H(+) + diphosphate(3-) + AMP + (N(omega)-L-arginino)succinate(1-) ⇌ L-citrulline zwitterion + ATP + L-aspartate(1-)  (intracellular)
   Genes: ECO55CA74_18590

47. Creatinine iminohydrolase, EC 3.5.4.1, 3.5.4.21
   H(+) + creatinine + H2O ⇌ NH4(+) + N-methylhydantoin  (intracellular)
   Genes: ECO55CA74_02150

48. L-proline:(acceptor) oxidoreductase, EC 1.5.99.8
   H(+) + AH2 + (S)-1-pyrroline-5-carboxylate ⇌ L-proline + an oxidized electron acceptor  (intracellular)
   Genes: ECO55CA74_06100 or ECO55CA74_02385

49. ATP:N-acetyl-L-glutamate 5-phosphotransferase, EC 2.7.2.8
   ATP + N-acetyl-L-glutamate(2-) ⇌ N-acetyl-L-gamma-glutamyl phosphate(3-) + ADP  (intracellular)
   Genes: ECO55CA74_22880

50. D-4-Hydroxy-2-oxoglutarate glyoxylate-lyase, EC 4.1.1.3, 4.1.2.14, 4.1.3.16
   pyruvate + glyoxylate ⇌ D-4-hydroxy-2-oxoglutarate  (intracellular)
   Genes: ECO55CA74_11075

51. succinyl-CoA:L-arginine N2-succinyltransferase, EC 2.3.1.109
   H(+) + CoA + N(2)-(3-carboxylatopropionyl)-L-arginine(1-) ⇌ L-argininium(1+) + succinyl-CoA(5-)  (intracellular)
   Genes: ECO55CA74_10530

52. 2-(Nomega-L-arginino)succinate arginine-lyase (fumarate-forming), EC 4.3.2.1
   L-argininium(1+) + fumarate(2-) ⇌ (N(omega)-L-arginino)succinate(1-)  (intracellular)
   Genes: ECO55CA74_22885